One subsystem of Model Exported from COBRA Toolbox (emilpaulitz/PCM), a genome-scale metabolic model of an organism or community that the file does not name: 15 reactions and 27 genes.

- NADP+ + Arogenate => NADPH + CO2, carbon dioxide + L-Tyrosine in the chloroplast. L-arogenate:NADP+ oxidoreductase (EC 1.3.1.78), encoded by LOC11445490.
- H+, proton + Prephenate <=> H2O, water + CO2, carbon dioxide + Phenylpyruvate in the chloroplast. prephenate hydro-lyase (decarboxylating; phenylpyruvate-forming) (EC 4.2.1.91, 4.2.1.51), encoded by LOC11418773 or LOC25487515 or lcl_NC_053043.1_prot_XP_013464916.1_3628 or lcl_NC_053045.1_prot_XP_003606257.1_2094 or lcl_NC_053045.1_prot_XP_003606503.1_2323.
- Ammonia + Chorismate <=> H2O, water + Pyruvate + H+, proton + Anthranilate in the chloroplast. chorismate pyruvate-lyase (amino-accepting; anthranilate-forming) (EC 4.1.3.27), encoded by LOC11422605 or LOC11428335 or LOC25482615 or LOC25491068.
- Indoleglycerol phosphate <=> 2 H+, proton + Glyceraldehyde 3-phosphate + Indole in the chloroplast. (1S,2R)-1-C-(indol-3-yl)glycerol 3-phosphate D-glyceraldehyde-3-phosphate-lyase (EC 4.2.1.20, 4.1.2.8), encoded by (At3g54640 and (lcl_NC_053044.1_prot_XP_003599947.1_1639 or lcl_NC_053044.1_prot_XP_003600046.1_1691)) or (At3g54640 and (lcl_NC_053044.1_prot_XP_003599947.1_1639 or lcl_NC_053044.1_prot_XP_003600046.1_1691)).
- 3 H+, proton + N-(5-Phospho-D-ribosyl)anthranilate => 1-(2-Carboxyphenylamino)-1-deoxy-D-ribulose 5-phosphate in the chloroplast. N-(5-Phospho-beta-D-ribosyl)anthranilate ketol-isomerase (EC 5.3.1.24), encoded by LOC112420131.
- 1-(2-Carboxyphenylamino)-1-deoxy-D-ribulose 5-phosphate => H2O, water + CO2, carbon dioxide + Indoleglycerol phosphate in the chloroplast. 1-(2-Carboxyphenylamino)-1-deoxy-D-ribulose-5-phosphate carboxy-lyase(cyclizing) (EC 4.1.1.48), encoded by LOC11429687.
- Serine + Indoleglycerol phosphate => H2O, water + L-Tryptophan + 2 H+, proton + Glyceraldehyde 3-phosphate in the chloroplast. L-serine hydro-lyase [adding 1-C-(indol-3-yl)glycerol 3-phosphate; L-tryptophan and glyceraldehyde-3-phosphate-forming] (EC 4.2.1.20), encoded by (At3g54640 and (lcl_NC_053044.1_prot_XP_003599947.1_1639 or lcl_NC_053044.1_prot_XP_003600046.1_1691)) or (At3g54640 and (lcl_NC_053044.1_prot_XP_003599947.1_1639 or lcl_NC_053044.1_prot_XP_003600046.1_1691)).
- H+, proton + Arogenate => H2O, water + CO2, carbon dioxide + Phenylalanine in the chloroplast. AGN dehydratase (EC 4.2.1.91), encoded by LOC11418773 or LOC25487515 or lcl_NC_053043.1_prot_XP_013464916.1_3628 or lcl_NC_053045.1_prot_XP_003606257.1_2094 or lcl_NC_053045.1_prot_XP_003606503.1_2323. KEGG R00691.
- alpha-Ketoglutarate, 2-Oxoglutarate + Phenylalanine <=> Glutamate + Phenylpyruvate in the chloroplast. L-Phenylalanine:2-oxoglutarate aminotransferase (EC 2.6.1.1, 2.6.1.9), encoded by LOC25481947 or lcl_NC_053042.1_prot_XP_013465824.1_359.
- H+, proton + Arogenate => H2O, water + CO2, carbon dioxide + Phenylalanine in the chloroplast. L-arogenate hydro-lyase (decarboxylating; L-phenylalanine-forming) (EC 4.2.1.51, 4.2.1.91), encoded by LOC11418773 or LOC25487515 or lcl_NC_053043.1_prot_XP_013464916.1_3628 or lcl_NC_053045.1_prot_XP_003606257.1_2094 or lcl_NC_053045.1_prot_XP_003606503.1_2323. Evidence and GPR from Uniprot or BRENDA
- Serine + Indole => H2O, water + L-Tryptophan in the chloroplast. L-serine hydro-lyase (adding indole; L-tryptophan-forming) (EC 4.2.1.20), encoded by (At3g54640 and (lcl_NC_053044.1_prot_XP_003599947.1_1639 or lcl_NC_053044.1_prot_XP_003600046.1_1691)) or (At3g54640 and (lcl_NC_053044.1_prot_XP_003599947.1_1639 or lcl_NC_053044.1_prot_XP_003600046.1_1691)).
- Diphosphate, Pyrophosphate + N-(5-Phospho-D-ribosyl)anthranilate <=> Anthranilate + 5-Phosphoribosyl 1-pyrophosphate in the chloroplast. N-(5-Phospho-D-ribosyl)anthranilate:pyrophosphate phosphoribosyl-transferase (EC 2.4.2.18), encoded by LOC11430186.
- Glutamine + Chorismate => Pyruvate + Glutamate + H+, proton + Anthranilate in the chloroplast. Chorismate pyruvate-lyase (amino-accepting) (EC 4.1.3.27), encoded by (At1g24807 and At2g29690 and At3g55870 and At5g57890) or (At1g24909 and At2g29690 and At3g55870 and At5g57890) or (At1g25220 and At2g29690 and At3g55870 and At5g57890) or (At1g24807 and At2g29690 and At5g05730 and At5g57890) or (At1g24909 and At2g29690 and At5g05730 and At5g57890) or (At1g25220 and At2g29690 and At5g05730 and At5g57890). GPR curated from Uniprot stating that this enzyme is aheterotetramer, and a phylogenetic tree from an MSA of allgenes from KEGG associated to this reaction to find out whichof the genes not manually curated in Uniprot is an isoform ofwhich manually curated subunit.
- Chorismate <=> Prephenate in the chloroplast. Chorismate pyruvatemutase (EC 5.4.99.5), no gene assigned.
- Oxaloacetate + Arogenate <=> Aspartate + Prephenate in the chloroplast. L-arogenate:2-oxoglutarate aminotransferase (EC 2.6.1.57, 2.6.1.78), encoded by LOC11440930 or LOC25499524. Imported from aragem model, gpr from Uniprot

Genes: At3g54640, lcl_NC_053044.1_prot_XP_003599947.1_1639, lcl_NC_053044.1_prot_XP_003600046.1_1691, LOC25481947, lcl_NC_053042.1_prot_XP_013465824.1_359, LOC11445490, LOC11422605, LOC11428335, LOC25482615, LOC25491068, At1g24807, At2g29690, At3g55870, At5g57890, At1g24909, At1g25220, At5g05730, LOC11430186, LOC11418773, LOC25487515, lcl_NC_053043.1_prot_XP_013464916.1_3628, lcl_NC_053045.1_prot_XP_003606257.1_2094, lcl_NC_053045.1_prot_XP_003606503.1_2323, LOC11429687, LOC112420131, LOC11440930, LOC25499524

Subsystem: Phenylalanine, tyrosine and tryptophan biosynthesis